Cardiolipin Biosynthesis CL(i-13:0/a-13:0/i-12:0/i-20:0) (SMP0055385, PW056302)

Organism: Homo sapiens
Category: Disease

Reactions and transport
1. NADH + Dihydroxyacetone phosphate + Hydrogen Ion => NAD + Glycerol 3-phosphate; enzyme: Glycerol-3-phosphate dehydrogenase [NAD(+)], cytoplasmic (GPD1)
2. Isotridecanoyl-CoA + Glycerol 3-phosphate => Coenzyme A + LPA(i-13:0/0:0); enzyme: Glycerol-3-phosphate acyltransferase 1, mitochondrial (GPAM)
3. Anteisotridecanoyl-CoA + LPA(i-13:0/0:0) => Coenzyme A + PA(i-13:0/a-13:0); enzyme: 1-acyl-sn-glycerol-3-phosphate acyltransferase epsilon (AGPAT5)
4. Cytidine triphosphate + PA(i-13:0/a-13:0) => CDP-DG(i-13:0/a-13:0) + Pyrophosphate; enzyme: Phosphatidate cytidylyltransferase 2 (CDS2); EC 2.7.7.41
5. CDP-DG(i-13:0/a-13:0) + Glycerol 3-phosphate => Cytidine monophosphate + PGP(i-13:0/a-13:0); enzyme: CDP-diacylglycerol--glycerol-3-phosphate 3-phosphatidyltransferase, mitochondrial (PGS1); EC 2.7.8.5
6. PGP(i-13:0/a-13:0) + Water => PG(i-13:0/a-13:0) + Phosphate; enzyme: Phosphatidylglycerophosphatase and protein-tyrosine phosphatase 1 (PTPMT1)
7. CDP-DG(i-12:0/i-20:0) + PG(i-13:0/a-13:0) => Cytidine monophosphate + CL(i-13:0/a-13:0/i-12:0/i-20:0); enzyme: Cardiolipin synthase (CRLS1)

Linked pathways
Glycolysis via Dihydroxyacetone phosphate

Proteins
Phosphatidate cytidylyltransferase 2 (CDS2, O95674); Cardiolipin synthase (CRLS1, Q9UJA2); CDP-diacylglycerol--glycerol-3-phosphate 3-phosphatidyltransferase, mitochondrial (PGS1, Q32NB8); Glycerol-3-phosphate acyltransferase 1, mitochondrial (GPAM, Q9HCL2); Glycerol-3-phosphate dehydrogenase [NAD(+)], cytoplasmic (GPD1, P21695); Phosphatidylglycerophosphatase and protein-tyrosine phosphatase 1 (PTPMT1, Q8WUK0); 1-acyl-sn-glycerol-3-phosphate acyltransferase epsilon (AGPAT5, Q9NUQ2)

Metabolites
Anteisotridecanoyl-CoA; CDP-DG(i-12:0/i-20:0); CDP-DG(i-13:0/a-13:0); CL(i-13:0/a-13:0/i-12:0/i-20:0); Coenzyme A; Cytidine monophosphate; Cytidine triphosphate; Dihydroxyacetone phosphate; Glycerol 3-phosphate; Hydrogen Ion; Isotridecanoyl-CoA; LPA(i-13:0/0:0); NAD; NADH; PA(i-13:0/a-13:0); PG(i-13:0/a-13:0); PGP(i-13:0/a-13:0); Phosphate; Pyrophosphate; Water

Summary
Cardiolipin (CL) is an important component of the inner mitochondrial membrane where it constitutes about 20% of the total lipid composition. It is essential for the optimal function of numerous enzymes that are involved in mitochondrial energy metabolism. (Wikipedia) Cardiolipin biosynthesis occurs mainly in the mitochondria, but there also exists an alternative synthesis route for CDP-diacylglycerol that takes place in the endoplasmic reticulum. This second route may supplement this pathway. All membrane-localized enzymes are coloured dark green in the image. First, dihydroxyacetone phosphate (or glycerone phosphate) from glycolysis is used by the cytosolic enzyme glycerol-3-phosphate dehydrogenase [NAD(+)] to synthesize sn-glycerol 3-phosphate. Second, the mitochondrial outer membrane enzyme glycerol-3-phosphate acyltransferase esterifies an acyl-group to the sn-1 position of sn-glycerol 3-phosphate to form 1-acyl-sn-glycerol 3-phosphate (lysophosphatidic acid or LPA). Third, the enzyme 1-acyl-sn-glycerol-3-phosphate acyltransferase converts LPA into phosphatidic acid (PA or 1,2-diacyl-sn-glycerol 3-phosphate) by esterifying an acyl-group to the sn-2 position of the glycerol backbone. PA is then transferred to the inner mitochondrial membrane to continue cardiolipin synthesis. Fourth, magnesium-dependent phosphatidate cytidylyltransferase catalyzes the conversion of PA into CDP-diacylglycerol. Fifth, CDP-diacylglycerol--glycerol-3-phosphate 3-phosphatidyltransferase synthesizes phosphatidylglycerophosphate (PGP). Sixth, phosphatidylglycerophosphatase and protein-tyrosine phosphatase dephosphorylates PGP to form phosphatidylglycerol (PG). Last, cardiolipin synthase catalyzes the synthesis of cardiolipin by transferring a phosphatidyl group from a second CDP-diacylglycerol to PG. It requires a divalent metal cation cofactor. Newly synthesized cardiolipins undergo remodeling, a process carried out by the enzyme tafazzin. A mutated tafazzin gene disrupts this post-synthetic remodeling and causes Barth syndrome (BTHS), an X-linked human disease (PMID: 16973164). BTHS patients seem to lack acyl specificity and consequently, many potential cardiolipin species can exist (PMID: 16226238).

References
PMID 16678169, PMID 21173190, PMID 22409430, PMID 18238778, PMID 16460752, PMID 24549054, PMID 7772607, PMID 14702039, PMID 17974005